A KEGG organism pathway
Organism: Salmonella enterica subsp. enterica serovar Typhimurium UK-1 (Prokaryotes > Bacteria > Enterobacteria > Salmonella)
Projected from a reference pathway through KEGG orthologs, so not all of it need apply to this organism.

## Reaction sequence 1
(1) D-Glyceraldehyde 3-phosphate + Pyruvate <=> 1-Deoxy-D-xylulose 5-phosphate. Pyruvate + D-Glyceraldehyde 3-phosphate <=> 1-Deoxy-D-xylulose 5-phosphate + CO2 (R05636, EC 2.2.1.7). Catalysed by 1-deoxy-D-xylulose-5-phosphate synthase: dxs (STMUK_0428).
(2) 1-Deoxy-D-xylulose 5-phosphate => 2-C-Methyl-D-erythritol 4-phosphate. 2-C-Methyl-D-erythritol 4-phosphate + NADP+ <=> 1-Deoxy-D-xylulose 5-phosphate + NADPH + H+ (R05688, EC 1.1.1.267). Catalysed by 1-deoxy-D-xylulose-5-phosphate reductoisomerase: dxr (STMUK_0222).
(3) 2-C-Methyl-D-erythritol 4-phosphate => 4-(Cytidine 5'-diphospho)-2-C-methyl-D-erythritol. 2-C-Methyl-D-erythritol 4-phosphate + CTP <=> 4-(Cytidine 5'-diphospho)-2-C-methyl-D-erythritol + Diphosphate (R05633, EC 2.7.7.60). Catalysed by 2-C-methyl-D-erythritol 4-phosphate cytidylyltransferase: ispD (STMUK_2919).
(4) 4-(Cytidine 5'-diphospho)-2-C-methyl-D-erythritol => 2-Phospho-4-(cytidine 5'-diphospho)-2-C-methyl-D-erythritol. 4-(Cytidine 5'-diphospho)-2-C-methyl-D-erythritol + ATP <=> 2-Phospho-4-(cytidine 5'-diphospho)-2-C-methyl-D-erythritol + ADP (R05634, EC 2.7.1.148). Catalysed by 4-diphosphocytidyl-2-C-methyl-D-erythritol kinase: ipk (STMUK_1751).
(5) 2-Phospho-4-(cytidine 5'-diphospho)-2-C-methyl-D-erythritol => 2-C-Methyl-D-erythritol 2,4-cyclodiphosphate. 2-Phospho-4-(cytidine 5'-diphospho)-2-C-methyl-D-erythritol <=> 2-C-Methyl-D-erythritol 2,4-cyclodiphosphate + CMP (R05637, EC 4.6.1.12). Catalysed by 2-C-methyl-D-erythritol 2,4-cyclodiphosphate synthase: ispF (STMUK_2918).
(6) 2-C-Methyl-D-erythritol 2,4-cyclodiphosphate => 1-Hydroxy-2-methyl-2-butenyl 4-diphosphate. 2-C-Methyl-D-erythritol 2,4-cyclodiphosphate + 2 Reduced ferredoxin <=> 1-Hydroxy-2-methyl-2-butenyl 4-diphosphate + H2O + 2 Oxidized ferredoxin (R08689, EC 1.17.7.1). Catalysed by (E)-4-hydroxy-3-methylbut-2-enyl-diphosphate synthase: gcpE (STMUK_2555). Alternatively: 1-Hydroxy-2-methyl-2-butenyl 4-diphosphate + H2O + Oxidized flavodoxin <=> 2-C-Methyl-D-erythritol 2,4-cyclodiphosphate + Reduced flavodoxin (R10859, EC 1.17.7.3). Catalysed by (E)-4-hydroxy-3-methylbut-2-enyl-diphosphate synthase: gcpE.
(7) 1-Hydroxy-2-methyl-2-butenyl 4-diphosphate => Isopentenyl diphosphate. 1-Hydroxy-2-methyl-2-butenyl 4-diphosphate + 2 Reduced ferredoxin + 2 H+ <=> Isopentenyl diphosphate + 2 Oxidized ferredoxin + H2O (R05884, EC 1.17.7.4). Catalysed by 4-hydroxy-3-methylbut-2-en-1-yl diphosphate reductase: lytB (STMUK_0050).
(8) Isopentenyl diphosphate <=> Dimethylallyl diphosphate (R01123, EC 5.3.3.2). Catalysed by isopentenyl-diphosphate Delta-isomerase: idi (STMUK_3027).

## Reaction sequence 2 (genes listed for only part of it)
(1) Dimethylallyl diphosphate + Isopentenyl diphosphate => Geranyl diphosphate. Dimethylallyl diphosphate + Isopentenyl diphosphate <=> Diphosphate + Geranyl diphosphate (R01658, EC 2.5.1.1). Catalysed by farnesyl diphosphate synthase: ispA (STMUK_0429).
(2) Geranyl diphosphate + Isopentenyl diphosphate => trans,trans-Farnesyl diphosphate. Geranyl diphosphate + Isopentenyl diphosphate <=> Diphosphate + trans,trans-Farnesyl diphosphate (R02003, EC 2.5.1.10). Catalysed by farnesyl diphosphate synthase: ispA.
(3) trans,trans-Farnesyl diphosphate + Isopentenyl diphosphate => Geranylgeranyl diphosphate. Reaction R02061. No gene is listed for this step.

## Further reactions
Acetyl-CoA <=> Acetoacetyl-CoA. 2 Acetyl-CoA <=> CoA + Acetoacetyl-CoA (R00238, EC 2.3.1.9). Catalysed by acetyl-CoA C-acetyltransferase: yqeF (STMUK_3007).
trans-Anhydromevalonate 5-phosphate => Isopentenyl phosphate. trans-Anhydromevalonate 5-phosphate <=> Isopentenyl phosphate + CO2 (R12895, EC 4.1.1.126). Catalysed by flavin prenyltransferase: ubiX (STMUK_2386), STMUK_2910.
1-Hydroxy-2-methyl-2-butenyl 4-diphosphate => Dimethylallyl diphosphate. Dimethylallyl diphosphate + 2 Oxidized ferredoxin + H2O <=> 1-Hydroxy-2-methyl-2-butenyl 4-diphosphate + 2 Reduced ferredoxin + 2 H+ (R08210, EC 1.17.7.4). Catalysed by 4-hydroxy-3-methylbut-2-en-1-yl diphosphate reductase: lytB.
trans,trans-Farnesyl diphosphate => di-trans,poly-cis-Undecaprenyl diphosphate. trans,trans-Farnesyl diphosphate + 8 Isopentenyl diphosphate <=> di-trans,poly-cis-Undecaprenyl diphosphate + 8 Diphosphate (R06447, EC 2.5.1.31). Catalysed by undecaprenyl diphosphate synthase: uppS (STMUK_0223).
trans,trans-Farnesyl diphosphate => all-trans-Octaprenyl diphosphate. trans,trans-Farnesyl diphosphate + 5 Isopentenyl diphosphate <=> all-trans-Octaprenyl diphosphate + 5 Diphosphate (R09248, EC 2.5.1.90). Catalysed by octaprenyl-diphosphate synthase: ispB (STMUK_3291).

## Compounds on the reference map, across all species
Pyruvate; Acetyl-CoA; D-Glyceraldehyde 3-phosphate; Isopentenyl diphosphate; Dimethylallyl diphosphate; Acetoacetyl-CoA; Geranyl diphosphate; Geranylgeranyl diphosphate; (S)-3-Hydroxy-3-methylglutaryl-CoA; (R)-Mevalonate; trans,trans-Farnesyl diphosphate; Dolichyl diphosphate; (R)-5-Phosphomevalonate; (2E,6E)-Farnesol; (R)-5-Diphosphomevalonate; all-trans-Hexaprenyl diphosphate; cis-1,4-Polyisoprene; 2-trans,6-trans-Farnesal; all-trans-Nonaprenyl diphosphate; all-trans-Octaprenyl diphosphate; all-trans-Heptaprenyl diphosphate; Protein C-terminal S-farnesyl-L-cysteine; di-trans,poly-cis-Undecaprenyl diphosphate; Protein C-terminal S-farnesyl-L-cysteine methyl ester; Phytyl diphosphate; ditrans,polycis-Polyprenyl diphosphate; 2-C-Methyl-D-erythritol 4-phosphate; 4-(Cytidine 5'-diphospho)-2-C-methyl-D-erythritol; 2-Phospho-4-(cytidine 5'-diphospho)-2-C-methyl-D-erythritol; 1-Deoxy-D-xylulose 5-phosphate; 2-C-Methyl-D-erythritol 2,4-cyclodiphosphate; 1-Hydroxy-2-methyl-2-butenyl 4-diphosphate; Isoprene; 2-cis,6-trans-Farnesyl diphosphate; all-trans-Decaprenyl diphosphate; trans,octacis-Decaprenyl diphosphate; Farnesylcysteine; 2-cis,6-cis-Farnesyl diphosphate; tritrans,heptacis-Undecaprenyl diphosphate; trans,polycis-Polyprenyl diphosphate; S-Farnesyl protein; trans,trans-Farnesyl phosphate; Isopentenyl phosphate; (R)-Mevalonate 3-phosphate; (R)-Mevalonate 3,5-bisphosphate

Name of this pathway: Terpenoid backbone biosynthesis - Salmonella enterica subsp. enterica serovar Typhimurium UK-1
KEGG pathway sej00900
Class: Metabolism > Metabolism of terpenoids and polyketides

Terpenoids, also known as isoprenoids, are a large class of natural products consisting of isoprene (C5) units. There are two biosynthetic pathways, the mevalonate pathway and the non-mevalonate pathway or the MEP/DOXP pathway, for the terpenoid building blocks: isopentenyl diphosphate (IPP) and dimethylallyl diphosphate (DMAPP). The action of prenyltransferases then generates higher-order building blocks: geranyl diphosphate (GPP), farsenyl diphosphate (FPP), and geranylgeranyl diphosphate (GGPP), which are the precursors of monoterpenoids (C10), sesquiterpenoids (C15), and diterpenoids (C20), respectively. Condensation of these building blocks gives rise to the precursors of sterols (C30) and carotenoids (C40). The MEP/DOXP pathway is absent in higher animals and fungi, but in green plants the MEP/DOXP and mevalonate pathways co-exist in separate cellular compartments. The MEP/DOXP pathway, operating in the plastids, is responsible for the formation of essential oil monoterpenes and linalyl acetate, some sesquiterpenes, diterpenes, and carotenoids and phytol. The mevalonate pathway, operating in the cytosol, gives rise to triterpenes, sterols, and most sesquiterpenes.

## Modules complete in this genome
C10-C20 isoprenoid biosynthesis, bacteria (M00364)
C5 isoprenoid biosynthesis, non-mevalonate pathway (M00096)
